Inositol phosphate metabolism in Escherichia coli O157 H7 str EC4191
Subsystem of AGORA2 Escherichia coli O157 H7 str EC4191, a genome-scale metabolic model of Escherichia coli O157 H7 str EC4191, version 2.01. It holds 3 reactions and 1 gene.

1. Myo-Inositol 1-Phosphatase (MI1PP), EC 3.1.3.25
   H2O + 1D-myo-inositol 1-phosphate(2-) => myo-inositol + phosphate  (cytosol)
   Genes: EC4191_RS0123035
   Rhea 27673; KEGG R01185; MetaNetX MNXR101570

2. Myo-Inositol 3-Phosphatase (MI3PP), EC 3.1.3.25
   H2O + 1D-myo-inositol 3-phosphate(2-) => myo-inositol + phosphate  (cytosol)
   Genes: EC4191_RS0123035
   Rhea 30742; KEGG R01187; MetaNetX MNXR101574

3. Myo-Inositol 4-Phosphatase (MI4PP), EC 3.1.3.25
   H2O + 1D-myo-inositol 4-phosphate(2-) => myo-inositol + phosphate  (cytosol)
   Genes: EC4191_RS0123035
   Rhea 30738; KEGG R01186; MetaNetX MNXR101579